Caulobacter_crescentus_CB15_SEED_model (yw595/SEED), a genome-scale metabolic model of Caulobacter vibrioides CB15: subsystems with one or two reactions

Threonine degradation
- L-Threonine <-> Glycine + Acetaldehyde in the cytosol. L-Threonine acetaldehyde-lyase (EC 4.1.2.5), encoded by (peg.3067) or (peg.3080).

Teichoic and lipoteichoic acids biosynthesis
- H2O + Bactoprenyl diphosphate -> Phosphate + H+ + Undecaprenylphosphate in the cytosol. Undecaprenyl-diphosphate phosphohydrolase (EC 3.6.1.27), encoded by peg.3579.

L-Arabinose utilization
- H2O + NADP + 2,5-Dioxopentanoate <-> NADPH + 2-Oxoglutarate + 2 H+ in the cytosol. 2,5-dioxopentanoate:NADP+ 5-oxidoreductase (EC 1.2.1.26), encoded by peg.819.

Lactose and Galactose Uptake and Utilization
- H2O + LACT <-> D-Glucose + Galactose in the cytosol. Lactose galactohydrolase (EC 3.2.1.23), encoded by (peg.2777) or (peg.785).

Methicillin resistance in Staphylococci
- ATP + meso-2,6-Diaminopimelate + UDP-N-acetylmuramoyl-L-alanyl-D-glutamate -> ADP + Phosphate + H+ + UDP-N-acetylmuramoyl-L-alanyl-D-gamma-glutamyl-meso-2-6-diaminopimelate in the cytosol. UDP-N-acetylmuramoyl-L-alanyl-D-glutamate:meso-2,6- (EC 6.3.2.13), encoded by peg.2541.

D-ribose utilization
- ATP + D-Ribose <-> ADP + ribose-5-phosphate in the cytosol. ATP:D-ribose 5-phosphotransferase (EC 2.7.1.15), encoded by peg.946.
- ribose-5-phosphate <-> D-Ribulose5-phosphate in the cytosol. D-Ribose-5-phosphate ketol-isomerase (EC 5.3.1.6), encoded by peg.2286.

Carotenoids
- Isopentenyldiphosphate + DMAPP -> PPi + Geranyldiphosphate in the cytosol. Dimethylallyl-diphosphate:isopentenyl-diphosphate (EC 2.5.1.10), encoded by (peg.2052) or (peg.2096).
- Isopentenyldiphosphate + Geranyldiphosphate -> PPi + Farnesyldiphosphate in the cytosol. Geranyl-diphosphate:isopentenyl-diphosphate geranyltrans-transferase (EC 2.5.1.10), encoded by (peg.2052) or (peg.2096).

Lysine degradation
- L-Lysine <-> L-beta-Lysine in the cytosol. L-Lysine 2,3-aminomutase (EC 5.4.3.2), encoded by peg.713.

Beta-Glucoside Metabolism
- H2O + CELB <-> 2 beta-D-Glucose in the cytosol. beta-D-Glucoside glucohydrolase (EC 3.2.1.21), encoded by (peg.1744) or (peg.2037) or (peg.3028) or (peg.794) or (peg.964).

D-Tagatose and Galactitol Utilization
- ATP + D-Tagatose 6-phosphate <-> ADP + D-Tagatose 1,6-biphosphate in the cytosol. ATP:D-tagatose-6-phosphate 1-phosphotransferase (EC 2.7.1.144), encoded by peg.3707.

One-carbon metabolism by tetrahydropterines
- H2O + 10-Formyltetrahydrofolate -> Formate + H+ + Tetrahydrofolate in the cytosol. 10-Formyltetrahydrofolate amidohydrolase (EC 3.5.1.10), encoded by peg.3604.
- ATP + 5-Formyltetrahydrofolate -> ADP + Phosphate + 5-10-Methenyltetrahydrofolate in the cytosol. 5-Formyltetrahydrofolate cyclo-ligase (ADP-forming) (EC 6.3.3.2), encoded by peg.3219.

Fructose utilization
- ATP + D-fructose-1-phosphate <-> ADP + D-fructose-1,6-bisphosphate in the cytosol. ATP:D-fructose-1-phosphate 6-phosphotransferase (EC 2.7.1.56), encoded by peg.3707.

N-linked Glycosylation in Bacteria
- UDP-glucose <-> UDP-galactose in the cytosol. UDPglucose 4-epimerase (EC 5.1.3.2), encoded by (peg.2366) or (peg.91).

Urea decomposition
- ATP + Urea + H2CO3 -> ADP + Phosphate + H+ + Allophanate in the cytosol. Urea:carbon-dioxide ligase (ADP-forming) (EC 6.3.4.6), encoded by peg.1817.

D-galactonate catabolism
- ATP + 2-Dehydro-3-deoxy-D-galactonate <-> ADP + 2-Dehydro-3-deoxy-D-galactonate 6-phosphate in the cytosol. ATP:2-dehydro-3-deoxy-galactonokinase (EC 2.7.1.178, 2.7.1.58), encoded by peg.782.
- 2-Dehydro-3-deoxy-D-galactonate 6-phosphate <-> Pyruvate + Glyceraldehyde3-phosphate in the cytosol. 2-Dehydro-3-deoxy-D-galactonate-6-phosphate (EC 4.1.2.21, 4.1.2.55), encoded by peg.781.

Glycine cleavage system
- Glycine + H+ + Lipoylprotein -> CO2 + S-Aminomethyldihydrolipoylprotein in the cytosol. glycine:lipoylprotein oxidoreductase (decarboxylating and (EC 1.4.4.2), encoded by peg.3326 and peg.3327.
- Tetrahydrofolate + S-Aminomethyldihydrolipoylprotein -> NH3 + 5-10-Methylenetetrahydrofolate + Dihydrolipolprotein in the cytosol. S-aminomethyldihydrolipoylprotein:(6S)-tetrahydrofolate (EC 2.1.2.10), encoded by peg.3328 and peg.3329.

Protein Acetylation and Deacetylation in Bacteria
- ATP + CoA + Acetate + H+ <-> PPi + AMP + Acetyl-CoA in the cytosol. Acetate:CoA ligase (AMP-forming) (EC 6.2.1.1), encoded by peg.3555.

Fermentations: Mixed acid
- Phosphate + Oxaloacetate + 2 H+ <-> H2O + CO2 + Phosphoenolpyruvate in the cytosol. Orthophosphate:oxaloacetate carboxyl-lyase (phosphorylating) (EC 4.1.1.31), encoded by peg.1484.

Biphenyl Degradation
- H2O + Oxopent-4-enoate -> 4-Hydroxy-2-oxovalerate in the cytosol. 2-oxopent-4-enoate hydratase (EC 4.2.1.80), encoded by peg.1500.

Maltose and Maltodextrin Utilization
- H2O + Maltose <-> 2 D-Glucose in the cytosol. alpha-D-Glucoside glucohydrolase (EC 3.2.1.20), encoded by (peg.2268 and peg.2269) or (peg.786) or (peg.793).

Di-Inositol-Phosphate biosynthesis
- H2O + Inositol 1-phosphate -> Phosphate + H+ + L-Inositol in the cytosol. myo-Inositol 1-phosphate phosphahydrolase (EC 3.1.3.25), encoded by peg.3243.

Methylcitrate cycle
- PPi + Propionyladenylate -> ATP + H+ + Propionate in the cytosol. Propanoate:CoA ligase (AMP-forming) (EC 6.2.1.1), encoded by peg.3555.
- CoA + Propionyladenylate -> AMP + Propionyl-CoA in the cytosol. Propinol adenylate:CoA ligase (AMP-forming) (EC 6.2.1.1), encoded by peg.3555.

Cobalamin synthesis
- 4 H2O + 4 ATP + 4 L-Glutamine + Adenosyl cobyrinate diamide <-> 4 ADP + 4 Phosphate + 4 L-Glutamate + 4 H+ + Adenosylcobyric acid in the cytosol. adenosylcobyric acid synthase (glutamine-hydrolysing) (EC 6.3.5.10), encoded by (peg.1739) or (peg.2671).
- Nicotinate ribonucleotide + Dimethylbenzimidazole <-> H+ + Niacin + alpha-Ribazole 5'-phosphate in the cytosol. Nicotinate-nucleotide:dimethylbenzimidazole (EC 2.4.2.21), encoded by peg.1302.

Protection from Reactive Oxygen Species
- 2 O2- -> O2 + H2O2 in the cytosol. Superoxide:superoxide oxidoreductase (EC 1.15.1.1), encoded by (peg.3531) or (peg.1570).
- 2 H2O2 -> 2 H2O + O2 in the cytosol. hydrogen-peroxide:hydrogen-peroxide oxidoreductase (EC 1.11.1.21, 1.11.1.6), encoded by peg.3017.

Phenylalanine synthesis
- H+ + Prephenate -> H2O + CO2 + Phenylpyruvate in the cytosol. Prephenate hydro-lyase (decarboxylating) (EC 4.2.1.91), encoded by peg.2907.

Catechol branch of beta-ketoadipate pathway
- H2O + 3-oxoadipate-enol-lactone -> H+ + 3-Oxoadipate in the cytosol. 4-Carboxymethylbut-3-en-4-olide enol-lactonohydrolase (EC 3.1.1.24), encoded by peg.2394.
- Succinyl-CoA + 3-Oxoadipate <-> Succinate + 3-Oxoadipyl-CoA in the cytosol. Succinyl-CoA:3-oxoadipate CoA-transferase (EC 2.8.3.6), encoded by peg.2388 and peg.2389.

Glutathione synthesis
- ATP + L-Glutamate + L-Cysteine -> ADP + Phosphate + H+ + gamma-Glutamylcysteine in the cytosol. L-Glutamate:L-cysteine gamma-ligase (ADP-forming) (EC 6.3.2.2), encoded by peg.3388.
- ATP + Glycine + gamma-Glutamylcysteine -> ADP + Phosphate + GSH + H+ in the cytosol. gamma-L-Glutamyl-L-cysteine:glycine ligase (ADP-forming) (EC 6.3.2.3), encoded by peg.140.

Menaquinone and Phylloquinone Biosynthesis
- H+ + Succinylbenzoyl-CoA -> H2O + 1,4-Dihydroxy-2-naphthoyl-CoA in the cytosol. rxn05024 (EC 4.1.3.36), encoded by peg.1802.
- S-Adenosyl-L-methionine + Demethylphylloquinone -> S-Adenosyl-homocysteine + H+ + Vitamin K1 in the cytosol. rxn04674 (EC 2.1.1.-), encoded by peg.3682.

Glycerolipid and Glycerophospholipid Metabolism in Bacteria
- H2O + NAD + D-Glyceraldehyde <-> NADH + 2 H+ + Glycerate in the cytosol. D-Glyceraldehyde:NAD+ oxidoreductase (EC 1.2.1.3), encoded by (peg.1836) or (peg.418).

Serine-glyoxylate cycle
- Pyruvate + L-Serine <-> L-Alanine + Hydroxypyruvate in the cytosol. L-Serine:pyruvate aminotransferase (EC 2.6.1.51), encoded by peg.2585.
- H2O + 5-10-Methenyltetrahydrofolate <-> H+ + 10-Formyltetrahydrofolate in the cytosol. 5,10-Methenyltetrahydrofolate 5-hydrolase(decyclizing) (EC 6.3.4.3), encoded by peg.1211.

Sucrose utilization
- ATP + D-Fructose <-> ADP + D-fructose-6-phosphate in the cytosol. ATP:D-fructose 6-phosphotransferase (EC 2.7.1.1), encoded by peg.1130.

Calvin-Benson cycle
- Sedoheptulose 1,7-bisphosphate <-> Glycerone-phosphate + D-Erythrose4-phosphate in the cytosol. Sedoheptulose 1,7-bisphosphate D-glyceraldehyde-3-phosphate-lyase (EC 4.1.2.13), encoded by peg.3224.

Entner-Doudoroff Pathway
- H2O + Gluconolactone <-> H+ + GLCN in the cytosol. D-Glucono-1,5-lactone lactonohydrolase (EC 3.1.1.17), encoded by peg.1218.
- H2O + 6-phospho-D-glucono-1-5-lactone <-> H+ + 6-Phospho-D-gluconate in the cytosol. 6-Phospho-D-glucono-1,5-lactone lactonohydrolase (EC 3.1.1.31), encoded by peg.2041.

Lipid A-Ara4N pathway ( Polymyxin resistance )
- H2O + 2 NAD + UDP-glucose <-> 2 NADH + 3 H+ + UDPglucuronate in the cytosol. UDPglucose:NAD+ oxidoreductase (EC 1.1.1.22), encoded by (peg.2362) or (peg.2365).

Respiratory dehydrogenases 1
- 2 Cytochrome c3+ + L-Lactate <-> Pyruvate + 2 H+ + 2 Cytochrome c2+ in the cytosol. (S)-Lactate:ferricytochrome-c 2-oxidoreductase (EC 1.1.2.3), encoded by peg.1147.

tRNA processing
- Uracil + ribose-5-phosphate <-> H2O + Pseudouridine 5'-phosphate in the cytosol. Uracil hydro-lyase (adding D-ribose 5-phosphate) (EC 4.2.1.70), encoded by (peg.1825 and peg.1967 and peg.229 and peg.452) or (peg.277 and peg.36).

Glu-tRNA(Gln) transamidation
- ATP + L-Glutamate + H+ + tRNA-Glu -> PPi + AMP + L-Glutamyl-tRNA-Glu in the cytosol. L-Glutamate:tRNA(Glu) ligase (AMP-forming) (EC 6.1.1.24), encoded by peg.1892.

D-galactarate, D-glucarate and D-glycerate catabolism
- NAD + Glycerate <-> NADH + H+ + Tartronate semialdehyde in the cytosol. (R)-Glycerate:NAD+ oxidoreductase (EC 1.1.1.60), encoded by peg.1565.

Terminal cytochrome C oxidases
- O2 + 4 H+ + 4 Cytochrome c2+ <-> 2 H2O + 4 Cytochrome c3+ in the cytosol. Ferrocytochrome-c:oxygen oxidoreductase (EC 1.9.3.1), encoded by (peg.1394 and peg.1395 and peg.1396 and peg.1397) or (peg.3376) or (peg.3380 and peg.3381).

Chorismate Synthesis
- Chorismate -> Prephenate in the cytosol. Chorismate pyruvatemutase (EC 5.4.99.5), encoded by peg.2205.

tRNA modification Archaea Henri
- H2O + GTP -> Formate + H+ + 7,8-Dihydroneopterin 3'-triphosphate in the cytosol. GTP 7,8-8,9-dihydrolase (EC 3.5.4.16), encoded by peg.458.

Propionyl-CoA to Succinyl-CoA Module
- L-methylmalonyl-CoA <-> Succinyl-CoA in the cytosol. (R)-2-Methyl-3-oxopropanoyl-CoA CoA-carbonylmutase (EC 5.4.99.2), encoded by peg.2357.
- L-methylmalonyl-CoA <-> D-methylmalonyl-CoA in the cytosol. (R)-2-Methyl-3-oxopropanoyl-CoA 2-epimerase (EC 5.1.99.1), encoded by peg.1920.

Deoxyribose and Deoxynucleoside Catabolism
- ADP + deoxyribose-5-phosphate <-> ATP + Thyminose in the cytosol. Deoxyribokinase (EC 2.7.1.15), encoded by peg.946.

Glyoxylate Synthesis
- Isocitrate <-> Succinate + Glyoxalate in the cytosol. Isocitrate glyoxylate-lyase (EC 4.1.3.1), encoded by peg.1752.